Transport reactions in Homo sapiens (part 8 of 20)
Subsystem of blankName (saracardoso/Metabolic_Models), a genome-scale metabolic model of Homo sapiens. It holds 4195 reactions and 608 genes.

reaction | equation | compartment | EC | gene rule | PMID
MAR05682 | Na+ [extracellular] + phenylalanine [extracellular] + tryptophan [cytosol] => Na+ [cytosol] + phenylalanine [cytosol] + tryptophan [extracellular] | several | - | SLC7A6 | 14770309, 14770310
MAR05667 | Na+ [extracellular] + phenylalanine [cytosol] + tryptophan [extracellular] => Na+ [cytosol] + phenylalanine [extracellular] + tryptophan [cytosol] | several | - | SLC7A6 or SLC7A5 | 14770309, 14770310
MAR05683 | Na+ [extracellular] + phenylalanine [extracellular] + tyrosine [cytosol] => Na+ [cytosol] + phenylalanine [cytosol] + tyrosine [extracellular] | several | - | SLC7A6 | 14770309, 14770310
MAR05698 | Na+ [extracellular] + phenylalanine [cytosol] + tyrosine [extracellular] => Na+ [cytosol] + phenylalanine [extracellular] + tyrosine [cytosol] | several | - | SLC7A6 | 14770309, 14770310
MAR05686 | Na+ [extracellular] + phenylalanine [extracellular] + proline [cytosol] => Na+ [cytosol] + phenylalanine [cytosol] + proline [extracellular] | several | - | SLC7A6 | 14770309, 14770310
MAR05743 | Na+ [extracellular] + phenylalanine [cytosol] + proline [extracellular] => Na+ [cytosol] + phenylalanine [extracellular] + proline [cytosol] | several | - | SLC7A6 | 14770309, 14770310
MAR05688 | Na+ [extracellular] + phenylalanine [extracellular] + valine [cytosol] => Na+ [cytosol] + phenylalanine [cytosol] + valine [extracellular] | several | - | SLC7A6 | 14770309, 14770310
MAR05773 | Na+ [extracellular] + phenylalanine [cytosol] + valine [extracellular] => Na+ [cytosol] + phenylalanine [extracellular] + valine [cytosol] | several | - | SLC7A6 | 14770309, 14770310
MAR05689 | Na+ [extracellular] + phenylalanine [extracellular] + threonine [cytosol] => Na+ [cytosol] + phenylalanine [cytosol] + threonine [extracellular] | several | - | SLC7A6 | 14770309, 14770310
MAR05788 | Na+ [extracellular] + phenylalanine [cytosol] + threonine [extracellular] => Na+ [cytosol] + phenylalanine [extracellular] + threonine [cytosol] | several | - | SLC7A6 | 14770309, 14770310
MAR05857 | lysine [cytosol] + Na+ [extracellular] + phenylalanine [extracellular] => lysine [extracellular] + Na+ [cytosol] + phenylalanine [cytosol] | several | - | SLC7A6 | 14770309, 14770310
MAR05910 | lysine [extracellular] + serine [cytosol] => lysine [cytosol] + serine [extracellular] | several | - | SLC7A9 and SLC7A6 and SLC3A1 | 14770309, 14770310
MAR05842 | lysine [cytosol] + Na+ [extracellular] + serine [extracellular] => lysine [extracellular] + Na+ [cytosol] + serine [cytosol] | several | - | SLC7A6 or SLC3A1 or SLC7A7 | 14770309, 14770310
MAR05911 | lysine [extracellular] + methionine [cytosol] => lysine [cytosol] + methionine [extracellular] | several | - | SLC7A9 and SLC7A6 and SLC3A1 | 14770309, 14770310
MAR05847 | lysine [cytosol] + methionine [extracellular] + Na+ [extracellular] => lysine [extracellular] + methionine [cytosol] + Na+ [cytosol] | several | - | SLC7A6 | 14770309, 14770310
MAR05912 | lysine [extracellular] + tryptophan [cytosol] => lysine [cytosol] + tryptophan [extracellular] | several | - | SLC7A9 and SLC7A6 and SLC3A1 | 14770309, 14770310
MAR05852 | lysine [cytosol] + Na+ [extracellular] + tryptophan [extracellular] => lysine [extracellular] + Na+ [cytosol] + tryptophan [cytosol] | several | - | SLC7A6 | 14770309, 14770310
MAR05913 | lysine [extracellular] + phenylalanine [cytosol] => lysine [cytosol] + phenylalanine [extracellular] | several | - | SLC7A9 and SLC7A6 and SLC3A1 | 14770309, 14770310
MAR05862 | lysine [cytosol] + Na+ [extracellular] + tyrosine [extracellular] => lysine [extracellular] + Na+ [cytosol] + tyrosine [cytosol] | several | - | SLC7A6 | 14770309, 14770310
MAR05914 | lysine [extracellular] + tyrosine [cytosol] => lysine [cytosol] + tyrosine [extracellular] | several | - | SLC7A9 and SLC7A6 and SLC3A1 | 14770309, 14770310
MAR05877 | lysine [cytosol] + Na+ [extracellular] + proline [extracellular] => lysine [extracellular] + Na+ [cytosol] + proline [cytosol] | several | - | SLC7A6 | 14770309, 14770310
MAR05917 | lysine [extracellular] + proline [cytosol] => lysine [cytosol] + proline [extracellular] | several | - | SLC7A9 and SLC7A6 and SLC3A1 | 14770309, 14770310
MAR05887 | lysine [cytosol] + Na+ [extracellular] + valine [extracellular] => lysine [extracellular] + Na+ [cytosol] + valine [cytosol] | several | - | SLC7A6 | 14770309, 14770310
MAR05919 | lysine [extracellular] + valine [cytosol] => lysine [cytosol] + valine [extracellular] | several | - | SLC7A9 and SLC7A6 and SLC3A1 | 14770309, 14770310
MAR05892 | lysine [cytosol] + Na+ [extracellular] + threonine [extracellular] => lysine [extracellular] + Na+ [cytosol] + threonine [cytosol] | several | - | SLC7A6 | 14770309, 14770310
MAR05920 | lysine [extracellular] + threonine [cytosol] => lysine [cytosol] + threonine [extracellular] | several | - | SLC7A9 and SLC7A6 and SLC3A1 | 14770309, 14770310
MAR06302 | lysine [cytosol] + ornithine [mitochondria] + H+ [inner mitochondria] => H+ [mitochondria] + lysine [mitochondria] + ornithine [cytosol] | several | - | SLC25A15 or SLC25A2 | 14598172
MAR06301 | lysine [mitochondria] + ornithine [cytosol] + H+ [inner mitochondria] => H+ [mitochondria] + lysine [cytosol] + ornithine [mitochondria] | several | - | SLC25A15 or SLC25A2 | 14598172
MAR08016 | lysine [cytosol] => lysine [peroxisome] | several | - | - | -
MAR08918 | lysine [cytosol] <=> lysine [nucleus] | several | - | - | -
MAR05105 | H+ [cytosol] + ornithine [mitochondria] => H+ [mitochondria] + ornithine [cytosol] | several | - | SLC25A15 or SLC25A2 | 14598172, 8132483
MAR05864 | Na+ [extracellular] + ornithine [cytosol] + tyrosine [extracellular] => Na+ [cytosol] + ornithine [extracellular] + tyrosine [cytosol] | several | - | SLC7A6 | 14770309, 14770310
MAR05944 | ornithine [extracellular] + tryptophan [cytosol] => ornithine [cytosol] + tryptophan [extracellular] | several | - | SLC7A9 and SLC7A6 and SLC3A1 | 14770309, 14770310
MAR05879 | Na+ [extracellular] + ornithine [cytosol] + proline [extracellular] => Na+ [cytosol] + ornithine [extracellular] + proline [cytosol] | several | - | SLC7A6 | 14770309, 14770310
MAR05945 | ornithine [extracellular] + phenylalanine [cytosol] => ornithine [cytosol] + phenylalanine [extracellular] | several | - | SLC7A9 and SLC7A6 and SLC3A1 | 14770309, 14770310
MAR05889 | Na+ [extracellular] + ornithine [cytosol] + valine [extracellular] => Na+ [cytosol] + ornithine [extracellular] + valine [cytosol] | several | - | SLC7A6 | 14770309, 14770310
MAR05946 | ornithine [extracellular] + tyrosine [cytosol] => ornithine [cytosol] + tyrosine [extracellular] | several | - | SLC7A9 and SLC7A6 and SLC3A1 | 14770309, 14770310
MAR05894 | Na+ [extracellular] + ornithine [cytosol] + threonine [extracellular] => Na+ [cytosol] + ornithine [extracellular] + threonine [cytosol] | several | - | SLC7A6 | 14770309, 14770310
MAR05949 | ornithine [extracellular] + proline [cytosol] => ornithine [cytosol] + proline [extracellular] | several | - | SLC7A9 and SLC7A6 and SLC3A1 | 14770309, 14770310
MAR05527 | proline [cytosol] + tryptophan [extracellular] <=> proline [extracellular] + tryptophan [cytosol] | several | - | SLC7A5 or ABCA1 | 14770309, 14770310
MAR05544 | proline [cytosol] + tyrosine [extracellular] <=> proline [extracellular] + tyrosine [cytosol] | several | - | SLC7A5 | 14770309, 14770310
MAR05564 | proline [cytosol] + valine [extracellular] <=> proline [extracellular] + valine [cytosol] | several | - | SLC7A5 | 14770309, 14770310
MAR05565 | proline [cytosol] + threonine [extracellular] <=> proline [extracellular] + threonine [cytosol] | several | - | SLC7A5 | 14770309, 14770310
MAR05740 | Na+ [extracellular] + proline [extracellular] + serine [cytosol] => Na+ [cytosol] + proline [cytosol] + serine [extracellular] | several | - | SLC7A6 | 14770309, 14770310
MAR05641 | Na+ [extracellular] + proline [cytosol] + serine [extracellular] => Na+ [cytosol] + proline [extracellular] + serine [cytosol] | several | - | SLC7A6 or SLC7A5 | 14770309, 14770310
MAR05741 | methionine [cytosol] + Na+ [extracellular] + proline [extracellular] => methionine [extracellular] + Na+ [cytosol] + proline [cytosol] | several | - | SLC7A6 | 14770309, 14770310
MAR05656 | methionine [extracellular] + Na+ [extracellular] + proline [cytosol] => methionine [cytosol] + Na+ [cytosol] + proline [extracellular] | several | - | SLC7A6 or SLC7A5 | 14770309, 14770310
MAR05771 | methionine [cytosol] + Na+ [extracellular] + valine [extracellular] => methionine [extracellular] + Na+ [cytosol] + valine [cytosol] | several | - | SLC7A6 | 14770309, 14770310
MAR05658 | methionine [extracellular] + Na+ [extracellular] + valine [cytosol] => methionine [cytosol] + Na+ [cytosol] + valine [extracellular] | several | - | SLC7A6 or SLC7A5 | 14770309, 14770310
MAR05786 | methionine [cytosol] + Na+ [extracellular] + threonine [extracellular] => methionine [extracellular] + Na+ [cytosol] + threonine [cytosol] | several | - | SLC7A6 | 14770309, 14770310
MAR05659 | methionine [extracellular] + Na+ [extracellular] + threonine [cytosol] => methionine [cytosol] + Na+ [cytosol] + threonine [extracellular] | several | - | SLC7A6 or SLC7A5 | 14770309, 14770310
MAR05112 | methionine [cytosol] => methionine [mitochondria] | several | - | - | 911815, 12930836, 16288981
MAR05091 | threonine [extracellular] => threonine [cytosol] | several | - | (SLC7A8 and SLC3A2) or SLC7A2 or SLC7A5 or SLC36A1 or SLC7A10 or SLC7A1 or SLC43A1 or SLC7A7 or SLC7A3 or SLC43A2 | 12930836, 16288981, 911815, 10049700, 10574970, 11389679, 11557028, 11564694, 12824232, 14574404
MAR05509 | serine [cytosol] + threonine [extracellular] <=> serine [extracellular] + threonine [cytosol] | several | - | SLC7A5 | 14770309, 14770310
MAR05079 | serine [extracellular] => serine [cytosol] | several | - | (SLC7A8 and SLC3A2) or SLC7A2 or SLC7A5 or SLC36A1 or SLC7A10 or SLC7A1 or SLC43A1 or SLC7A7 or SLC7A3 or SLC43A2 | 12930836, 16288981, 911815, 10049700, 10574970, 11389679, 11557028, 11564694, 12824232, 14574404
MAR05501 | serine [cytosol] + tryptophan [extracellular] <=> serine [extracellular] + tryptophan [cytosol] | several | - | SLC7A5 | 14770309, 14770310
MAR05503 | serine [cytosol] + tyrosine [extracellular] <=> serine [extracellular] + tyrosine [cytosol] | several | - | SLC7A5 | 14770309, 14770310
MAR05508 | serine [cytosol] + valine [extracellular] <=> serine [extracellular] + valine [cytosol] | several | - | SLC7A5 | 14770309, 14770310
MAR05636 | Na+ [extracellular] + serine [extracellular] + tryptophan [cytosol] => Na+ [cytosol] + serine [cytosol] + tryptophan [extracellular] | several | - | SLC7A6 or SLC7A5 | 14770309, 14770310
MAR05665 | Na+ [extracellular] + serine [cytosol] + tryptophan [extracellular] => Na+ [cytosol] + serine [extracellular] + tryptophan [cytosol] | several | - | SLC7A6 or SLC7A5 | 14770309, 14770310
MAR05638 | Na+ [extracellular] + serine [extracellular] + tyrosine [cytosol] => Na+ [cytosol] + serine [cytosol] + tyrosine [extracellular] | several | - | SLC7A6 or SLC7A5 | 14770309, 14770310
MAR05695 | Na+ [extracellular] + serine [cytosol] + tyrosine [extracellular] => Na+ [cytosol] + serine [extracellular] + tyrosine [cytosol] | several | - | SLC7A6 | 14770309, 14770310
MAR05643 | Na+ [extracellular] + serine [extracellular] + valine [cytosol] => Na+ [cytosol] + serine [cytosol] + valine [extracellular] | several | - | SLC7A6 or SLC7A5 | 14770309, 14770310
MAR05770 | Na+ [extracellular] + serine [cytosol] + valine [extracellular] => Na+ [cytosol] + serine [extracellular] + valine [cytosol] | several | - | SLC7A6 | 14770309, 14770310
MAR05644 | Na+ [extracellular] + serine [extracellular] + threonine [cytosol] => Na+ [cytosol] + serine [cytosol] + threonine [extracellular] | several | - | SLC7A6 or SLC1A5 or SLC1A4 | 14770309, 14770310
MAR05785 | Na+ [extracellular] + serine [cytosol] + threonine [extracellular] => Na+ [cytosol] + serine [extracellular] + threonine [cytosol] | several | - | SLC7A6 or SLC1A5 or SLC1A4 | 14770309, 14770310
MAR06374 | H+ [extracellular] + serine [extracellular] => H+ [cytosol] + serine [cytosol] | several | - | SLC36A1 or SLC36A4 or SLC36A3 or SLC36A2 | 12748860
MAR08687 | cystine [extracellular] + serine [cytosol] => cystine [cytosol] + serine [extracellular] | several | - | SLC7A9 and SLC7A6 and SLC3A1 | -
MAR06375 | Na+ [extracellular] + serine [extracellular] => Na+ [cytosol] + serine [cytosol] | several | - | SLC6A15 or SLC38A1 or SLC38A2 or SLC38A4 or SLC6A19 or SLC6A14 | 12845534, 10823827, 11452978, 15632147
MAR05114 | serine [cytosol] => serine [mitochondria] | several | - | SFXN1 or SFXN3 | 30442778
MAR04468 | serine [cytosol] <=> serine [peroxisome] | several | - | - | -
MAR06381 | H+ [cytosol] + Na+ [extracellular] + serine [extracellular] => H+ [extracellular] + Na+ [cytosol] + serine [cytosol] | several | - | SLC38A5 or SLC38A1 or SLC38A2 or SLC38A4 or SLC6A14 | 12845534
MAR08735 | H+ [cytosol] + 2 Na+ [extracellular] + serine [extracellular] => H+ [extracellular] + 2 Na+ [cytosol] + serine [cytosol] | several | - | SLC38A5 | -
MAR09600 | chloride [extracellular] + 2 Na+ [extracellular] + serine [extracellular] => chloride [cytosol] + 2 Na+ [cytosol] + serine [cytosol] | several | - | SLC6A9 or SLC6A14 | -
MAR09904: Serine Transport by B0At3 | chloride [extracellular] + Na+ [extracellular] + serine [extracellular] => chloride [cytosol] + Na+ [cytosol] + serine [cytosol] | several | - | CLTRN and SLC6A18 | -
MAR05530 | threonine [cytosol] + tryptophan [extracellular] <=> threonine [extracellular] + tryptophan [cytosol] | several | - | SLC7A5 or ABCA1 | 14770309, 14770310
MAR05326 | Na+ [extracellular] + threonine [extracellular] => Na+ [cytosol] + threonine [cytosol] | several | - | SLC6A15 or SLC38A1 or SLC38A2 or SLC38A4 or SLC6A14 | 12845534, 10823827, 11452978, 15632147
MAR05547 | threonine [cytosol] + tyrosine [extracellular] <=> threonine [extracellular] + tyrosine [cytosol] | several | - | SLC7A5 or SLC4A5 | 14770309, 14770310
MAR05572 | threonine [cytosol] + valine [extracellular] <=> threonine [extracellular] + valine [cytosol] | several | - | SLC7A5 | 14770309, 14770310
MAR05787 | Na+ [extracellular] + threonine [extracellular] + tryptophan [cytosol] => Na+ [cytosol] + threonine [cytosol] + tryptophan [extracellular] | several | - | SLC7A6 | 14770309, 14770310
MAR05674 | Na+ [extracellular] + threonine [cytosol] + tryptophan [extracellular] => Na+ [cytosol] + threonine [extracellular] + tryptophan [cytosol] | several | - | SLC7A6 or SLC7A5 | 14770309, 14770310
MAR05789 | Na+ [extracellular] + threonine [extracellular] + tyrosine [cytosol] => Na+ [cytosol] + threonine [cytosol] + tyrosine [extracellular] | several | - | SLC7A6 | 14770309, 14770310
MAR05704 | Na+ [extracellular] + threonine [cytosol] + tyrosine [extracellular] => Na+ [cytosol] + threonine [extracellular] + tyrosine [cytosol] | several | - | SLC7A6 | 14770309, 14770310
MAR05792 | Na+ [extracellular] + proline [cytosol] + threonine [extracellular] => Na+ [cytosol] + proline [extracellular] + threonine [cytosol] | several | - | SLC7A6 | 14770309, 14770310
MAR05742 | Na+ [extracellular] + proline [extracellular] + tryptophan [cytosol] => Na+ [cytosol] + proline [cytosol] + tryptophan [extracellular] | several | - | SLC7A6 | 14770309, 14770310
MAR05671 | Na+ [extracellular] + proline [cytosol] + tryptophan [extracellular] => Na+ [cytosol] + proline [extracellular] + tryptophan [cytosol] | several | - | SLC7A6 or SLC7A5 | 14770309, 14770310
MAR05744 | Na+ [extracellular] + proline [extracellular] + tyrosine [cytosol] => Na+ [cytosol] + proline [cytosol] + tyrosine [extracellular] | several | - | SLC7A6 | 14770309, 14770310
MAR05701 | Na+ [extracellular] + proline [cytosol] + tyrosine [extracellular] => Na+ [cytosol] + proline [extracellular] + tyrosine [cytosol] | several | - | SLC7A6 | 14770309, 14770310
MAR05748 | Na+ [extracellular] + proline [extracellular] + valine [cytosol] => Na+ [cytosol] + proline [cytosol] + valine [extracellular] | several | - | SLC7A6 | 14770309, 14770310
MAR05777 | Na+ [extracellular] + proline [cytosol] + valine [extracellular] => Na+ [cytosol] + proline [extracellular] + valine [cytosol] | several | - | SLC7A6 | 14770309, 14770310
MAR05749 | Na+ [extracellular] + proline [extracellular] + threonine [cytosol] => Na+ [cytosol] + proline [cytosol] + threonine [extracellular] | several | - | SLC7A6 | 14770309, 14770310
MAR04963 | glutamate [mitochondria] + proline [cytosol] => glutamate [cytosol] + proline [mitochondria] | several | - | - | 11004451, 8898903
MAR04931 | cystine [extracellular] + glutamate [cytosol] => cystine [cytosol] + glutamate [extracellular] | several | - | SLC7A11 and SLC3A2 | 14770309, 14770310
MAR04932 | glutamate [extracellular] + H+ [extracellular] + K+ [cytosol] + 3 Na+ [extracellular] => glutamate [cytosol] + H+ [cytosol] + K+ [extracellular] + 3 Na+ [cytosol] | several | - | SLC1A3 or SLC1A6 or SLC1A1 or SLC1A2 or SLC1A7 | 14530974
MAR05332 | ATP [cytosol] + glutamate [cytosol] + H2O [cytosol] => ADP [cytosol] + glutamate [extracellular] + H+ [cytosol] + Pi [cytosol] | several | - | SLC17A6 or SLC17A7 or SLC17A8 | -
MAR05330 | glutamate [extracellular] + Na+ [extracellular] => glutamate [cytosol] + Na+ [cytosol] | several | - | SLC1A3 or SLC1A6 or SLC1A1 or SLC1A2 or SLC1A7 or SLC6A19 or SLC25A20 | 10823827
MAR03825 | aspartate [mitochondria] + glutamate [cytosol] + H+ [inner mitochondria] => aspartate [cytosol] + glutamate [mitochondria] + H+ [mitochondria] | several | - | SLC25A13 or SLC25A12 | 14598172, 18406340
MAR09737 | aspartate [cytosol] => aspartate [extracellular] | several | - | - | -
MAR05328 | aspartate [extracellular] + Na+ [extracellular] => aspartate [cytosol] + Na+ [cytosol] | several | - | SLC1A3 or SLC1A6 or SLC1A1 or SLC1A2 or SLC25A20 | 10823827
MAR03863 | 3-sulfinoalanine [cytosol] + aspartate [mitochondria] <=> 3-sulfinoalanine [mitochondria] + aspartate [cytosol] | several | - | SLC25A13 or SLC25A12 | -
MAR03864 | 3-sulfinoalanine [mitochondria] + glutamate [cytosol] + H+ [inner mitochondria] => 3-sulfinoalanine [cytosol] + glutamate [mitochondria] + H+ [mitochondria] | several | - | SLC25A13 or SLC25A12 | -
MAR05447 | aspartate [extracellular] + H+ [extracellular] + K+ [cytosol] + 3 Na+ [extracellular] => aspartate [cytosol] + H+ [cytosol] + K+ [extracellular] + 3 Na+ [cytosol] | several | - | SLC1A3 or SLC1A6 or SLC1A1 or SLC1A2 or SLC1A7 | 14530974
MAR07811: Aspartate Intake by System Asct-1 Transporter | aspartate [extracellular] + Na+ [extracellular] + proline [cytosol] => aspartate [cytosol] + Na+ [cytosol] + proline [extracellular] | several | - | SLC1A4 | 14502423, 11824937
MAR06373 | H+ [extracellular] + proline [extracellular] => H+ [cytosol] + proline [cytosol] | several | - | SLC36A1 or SLC36A4 or SLC36A3 or SLC36A2 | 12748860
MAR05125 | proline [cytosol] + H+ [inner mitochondria] => H+ [mitochondria] + proline [mitochondria] | several | - | - | 11004451
MAR05126 | proline [mitochondria] + H+ [inner mitochondria] => H+ [mitochondria] + proline [cytosol] | several | - | - | -
MAR01650: Transport of L-Proline   via Proton Symport, Reversible, Lysosomal | H+ [lysosome] + proline [lysosome] <=> H+ [cytosol] + proline [cytosol] | several | 1.14.11.2 | SLC36A1 | 11390972, 11959859
MAR01654: Transport of L-Proline, Mitochondrial | proline [cytosol] => proline [mitochondria] | several | 1.5.99.8 | - | -
MAR08972: Glutamate Intake by System Asct-1 Transporter | glutamate [extracellular] + Na+ [extracellular] + proline [cytosol] => glutamate [cytosol] + Na+ [cytosol] + proline [extracellular] | several | - | SLC1A4 | 14502423, 11824937
MAR05122 | glutamate [cytosol] + H+ [cytosol] => glutamate [mitochondria] + H+ [mitochondria] | several | - | SLC25A22 or SLC25A18 | 14598172, 8132483
MAR08888 | glutamate [cytosol] <=> glutamate [endoplasmic reticulum] | several | - | - | -
MAR09031: Orotate-Glutamate Antiport | glutamate [cytosol] + orotate [extracellular] <=> glutamate [extracellular] + orotate [cytosol] | several | 3.1.1.31 | SLC22A7 | -
MAR09888: Glutamate Transport by B0At3 | chloride [extracellular] + glutamate [extracellular] + Na+ [extracellular] => chloride [cytosol] + glutamate [cytosol] + Na+ [cytosol] | several | - | CLTRN and SLC6A18 | -
MAR04875 | orotate [cytosol] <=> orotate [extracellular] | several | - | - | 7419607
MAR11315: Orotate Transporter | H+ [extracellular] + orotate [extracellular] => H+ [cytosol] + orotate [cytosol] | several | - | - | 21749716
MAR08938 | 2 Na+ [extracellular] + proline [extracellular] => 2 Na+ [cytosol] + proline [cytosol] | several | - | SLC6A7 | -
MAR09617 | chloride [extracellular] + Na+ [extracellular] + proline [extracellular] => chloride [cytosol] + Na+ [cytosol] + proline [cytosol] | several | - | SLC6A7 | -
MAR07194: Transport of L-Proline by the Apical Imino Amino Acid Transporters | chloride [extracellular] + 2 Na+ [extracellular] + proline [extracellular] => chloride [cytosol] + 2 Na+ [cytosol] + proline [cytosol] | several | - | CLTRN and SLC6A20 | 19657969, 15632147, 18195088, 18400692
MAR05794 | Na+ [extracellular] + threonine [extracellular] + valine [cytosol] => Na+ [cytosol] + threonine [cytosol] + valine [extracellular] | several | - | SLC7A6 | 14770309, 14770310
MAR05779 | Na+ [extracellular] + threonine [cytosol] + valine [extracellular] => Na+ [cytosol] + threonine [extracellular] + valine [cytosol] | several | - | SLC7A6 | 14770309, 14770310
MAR07593: Transport of L-Threonine by Atb0 Transporter | chloride [extracellular] + 2 Na+ [extracellular] + threonine [extracellular] => chloride [cytosol] + 2 Na+ [cytosol] + threonine [cytosol] | several | - | SLC6A14 | 18195088
MAR05952 | ornithine [extracellular] + threonine [cytosol] => ornithine [cytosol] + threonine [extracellular] | several | - | SLC7A9 and SLC7A6 and SLC3A1 | 14770309, 14770310
MAR05117 | threonine [cytosol] => threonine [mitochondria] | several | - | - | 911815, 12930836, 16288981
MAR05089 | valine [cytosol] <=> valine [extracellular] | several | - | (SLC7A8 and SLC3A2) or SLC7A2 or SLC7A5 or SLC36A1 or SLC7A1 or SLC43A1 or SLC7A7 or SLC7A3 or SLC43A2 | 12930836, 16288981, 911815, 10049700, 10574970, 11389679, 11557028, 11564694, 12824232, 14574404
MAR05314 | Na+ [extracellular] + valine [extracellular] => Na+ [cytosol] + valine [cytosol] | several | - | SLC6A15 or SLC6A19 or SLC6A14 | 12930836, 17322374
MAR05529 | tryptophan [cytosol] + valine [extracellular] <=> tryptophan [extracellular] + valine [cytosol] | several | - | SLC7A5 or ABCA1 | 14770309, 14770310
MAR05080 | tryptophan [cytosol] <=> tryptophan [extracellular] | several | - | (SLC7A8 and SLC3A2) or SLC7A2 or SLC7A5 or SLC16A10 or SLC36A1 or SLC7A1 or SLC43A1 or SLC7A7 or SLC7A3 or SLC43A2 | 12930836, 16288981, 911815, 10049700, 10574970, 11389679, 11557028, 11564694, 12824232, 14574404
MAR05317 | Na+ [extracellular] + tryptophan [extracellular] => Na+ [cytosol] + tryptophan [cytosol] | several | - | SLC6A19 or SLC6A14 | -
MAR05524 | tryptophan [cytosol] + tyrosine [extracellular] <=> tryptophan [extracellular] + tyrosine [cytosol] | several | - | SLC7A5 | 14770309, 14770310
MAR05668 | Na+ [extracellular] + tryptophan [extracellular] + tyrosine [cytosol] => Na+ [cytosol] + tryptophan [cytosol] + tyrosine [extracellular] | several | - | SLC7A6 or SLC7A5 | 14770309, 14770310
MAR05697 | Na+ [extracellular] + tryptophan [cytosol] + tyrosine [extracellular] => Na+ [cytosol] + tryptophan [extracellular] + tyrosine [cytosol] | several | - | SLC7A6 | 14770309, 14770310
MAR05673 | Na+ [extracellular] + tryptophan [extracellular] + valine [cytosol] => Na+ [cytosol] + tryptophan [cytosol] + valine [extracellular] | several | - | SLC7A6 or SLC7A5 | 14770309, 14770310
MAR05772 | Na+ [extracellular] + tryptophan [cytosol] + valine [extracellular] => Na+ [cytosol] + tryptophan [extracellular] + valine [cytosol] | several | - | SLC7A6 | 14770309, 14770310
MAR07595: Transport of L-Tryptophan by Atb0 Transporter | chloride [extracellular] + 2 Na+ [extracellular] + tryptophan [extracellular] => chloride [cytosol] + 2 Na+ [cytosol] + tryptophan [cytosol] | several | - | SLC6A14 | 18195088
MAR09736: Transport of 3-Hydroxy-L-Kynurenine | tryptophan [cytosol] + 3-hydroxy-L-kynurenine [extracellular] <=> 3-hydroxy-L-kynurenine [cytosol] + tryptophan [extracellular] | several | - | SLC7A5 | -
MAR09907: Tyrptophan Transport by B0At3 | chloride [extracellular] + Na+ [extracellular] + tryptophan [extracellular] => chloride [cytosol] + Na+ [cytosol] + tryptophan [cytosol] | several | - | CLTRN and SLC6A18 | -
MAR05546 | tyrosine [cytosol] + valine [extracellular] <=> tyrosine [extracellular] + valine [cytosol] | several | - | SLC7A5 | 14770309, 14770310
MAR05074 | tyrosine [cytosol] <=> tyrosine [extracellular] | several | - | (SLC7A8 and SLC3A2) or SLC7A2 or SLC7A5 or SLC16A10 or SLC36A1 or SLC7A1 or SLC43A1 or SLC7A7 or SLC7A3 or SLC43A2 | 12930836, 16288981, 911815, 10049700, 10574970, 11389679, 11557028, 11564694, 12824232, 14574404
MAR05318 | Na+ [extracellular] + tyrosine [extracellular] => Na+ [cytosol] + tyrosine [cytosol] | several | - | SLC6A19 or SLC6A14 | -
MAR05774 | Na+ [extracellular] + tyrosine [cytosol] + valine [extracellular] => Na+ [cytosol] + tyrosine [extracellular] + valine [cytosol] | several | - | SLC7A6 | 14770309, 14770310
MAR05703 | Na+ [extracellular] + tyrosine [extracellular] + valine [cytosol] => Na+ [cytosol] + tyrosine [cytosol] + valine [extracellular] | several | - | SLC7A6 | 14770309, 14770310
MAR05099 | tyrosine [cytosol] + H+ [inner mitochondria] => H+ [mitochondria] + tyrosine [mitochondria] | several | - | - | 12930836, 16288981, 911815, 10049700, 10574970, 11389679, 11557028, 11564694, 12824232, 14574404
MAR02299: Vesicular Transport | tyrosine [cytosol] => tyrosine [mitochondria] | several | - | - | 10049700, 10574970, 11389679, 11557028, 11564694, 12824232, 12930836, 14574404, 16288981, 911815
MAR09598 | chloride [extracellular] + 2 Na+ [extracellular] + valine [extracellular] => chloride [cytosol] + 2 Na+ [cytosol] + valine [cytosol] | several | - | SLC6A9 or SLC6A14 | -
MAR05951 | ornithine [extracellular] + valine [cytosol] => ornithine [cytosol] + valine [extracellular] | several | - | SLC7A9 and SLC7A6 and SLC3A1 | 14770309, 14770310
MAR09909: Valine Transport by B0At3 | chloride [extracellular] + Na+ [extracellular] + valine [extracellular] => chloride [cytosol] + Na+ [cytosol] + valine [cytosol] | several | - | CLTRN and SLC6A18 | -
MAR05118 | valine [cytosol] + H+ [inner mitochondria] => H+ [mitochondria] + valine [mitochondria] | several | - | - | -
MAR01821: Valine Reversible Mitochondrial Transport | valine [cytosol] <=> valine [mitochondria] | several | - | - | 11004451
MAR07657: Transport of L-Tyrosine by Atb0 Transporter | chloride [extracellular] + 2 Na+ [extracellular] + tyrosine [extracellular] => chloride [cytosol] + 2 Na+ [cytosol] + tyrosine [cytosol] | several | - | SLC6A14 | 18195088
MAR09908: Tyrosine Transport by B0At3 | chloride [extracellular] + Na+ [extracellular] + tyrosine [extracellular] => chloride [cytosol] + Na+ [cytosol] + tyrosine [cytosol] | several | - | CLTRN and SLC6A18 | -
MAR09597 | chloride [extracellular] + methionine [extracellular] + 2 Na+ [extracellular] => chloride [cytosol] + methionine [cytosol] + 2 Na+ [cytosol] | several | - | SLC6A9 or SLC6A14 | -
MAR09895: Methionine Transport by B0At3 | chloride [extracellular] + methionine [extracellular] + Na+ [extracellular] => chloride [cytosol] + methionine [cytosol] + Na+ [cytosol] | several | - | CLTRN and SLC6A18 | -
MAR07179: Transport of L-Phenylalanine by Atb0 Transporter | chloride [extracellular] + 2 Na+ [extracellular] + phenylalanine [extracellular] => chloride [cytosol] + 2 Na+ [cytosol] + phenylalanine [cytosol] | several | - | SLC6A14 | 18195088
MAR05115 | phenylalanine [cytosol] + H+ [inner mitochondria] => H+ [mitochondria] + phenylalanine [mitochondria] | several | - | - | -
MAR05116 | phenylalanine [mitochondria] + H+ [inner mitochondria] => H+ [mitochondria] + phenylalanine [cytosol] | several | - | - | -
MAR09975: Transport of Methyl-Histidine by System L Transport (Lat2) | phenylalanine [cytosol] + 3-Methylhistidine [extracellular] <=> phenylalanine [extracellular] + 3-Methylhistidine [cytosol] | several | 3.1.1.4 | - | 2506342
MAR07189: Transport of Phenylalanine by Y+Lat1 Or Y+Lat2 with Symport of H | arginine [cytosol] + H+ [extracellular] + phenylalanine [extracellular] => arginine [extracellular] + H+ [cytosol] + phenylalanine [cytosol] | several | - | (SLC7A6 and SLC3A2) or (SLC7A7 and SLC3A2) | 11546643, 18195088
MAR09898: Phenylalanine Transport by B0At3 | chloride [extracellular] + Na+ [extracellular] + phenylalanine [extracellular] => chloride [cytosol] + Na+ [cytosol] + phenylalanine [cytosol] | several | - | CLTRN and SLC6A18 | -
MAR09973: Transport of Methyl-Histidine by System N Transport | Na+ [cytosol] + 3-Methylhistidine [cytosol] <=> Na+ [extracellular] + 3-Methylhistidine [extracellular] | several | 3.1.1.4 | - | 2506342
MAR09974: Transport of Methyl-Histidine by System L Transport (Lat1) | leucine [cytosol] + 3-Methylhistidine [extracellular] <=> leucine [extracellular] + 3-Methylhistidine [cytosol] | several | 3.1.1.4 | - | 2506342
MAR09892: Leucine Transport by B0At3 | chloride [extracellular] + leucine [extracellular] + Na+ [extracellular] => chloride [cytosol] + leucine [cytosol] + Na+ [cytosol] | several | - | CLTRN and SLC6A18 | -
MAR07149: Hydrolysis of Leucylleucine | H2O + Leucylleucine <=> 2 leucine | cytosol | - | LAP3 | 1908238, 1931152
MAR10162: Transport of 3-O-Methyldopa | leucine [cytosol] + 3-O-methyldopa [extracellular] <=> 3-O-methyldopa [cytosol] + leucine [extracellular] | several | - | - | 2095572
MAR11469: Transport of 3-Methoxy-Tyrosine into Mitochondrial | 3-O-methyldopa [cytosol] => 3-O-methyldopa [mitochondria] | several | - | - | -
MAR06321 | H+ [cytosol] + lysine [mitochondria] => H+ [mitochondria] + lysine [cytosol] | several | - | SLC25A15 or SLC25A2 | 14598172, 8132483
MAR08917 | lysine [extracellular] + Na+ [extracellular] => lysine [cytosol] + Na+ [cytosol] | several | - | SLC22A5 or SLC6A14 | -
MAR09596 | chloride [extracellular] + lysine [extracellular] + 2 Na+ [extracellular] => chloride [cytosol] + lysine [cytosol] + 2 Na+ [cytosol] | several | - | SLC6A9 or SLC6A14 | -
MAR06325 | histidine [cytosol] + H+ [inner mitochondria] => H+ [mitochondria] + histidine [mitochondria] | several | - | SLC25A2 | -
MAR06326 | histidine [mitochondria] + H+ [inner mitochondria] => H+ [mitochondria] + histidine [cytosol] | several | - | SLC25A2 | 14598172, 8132483
MAR06384 | H+ [cytosol] + histidine [extracellular] + Na+ [extracellular] => H+ [extracellular] + histidine [cytosol] + Na+ [cytosol] | several | - | SLC38A5 or SLC38A2 or SLC6A14 | 12845534
MAR09593 | chloride [extracellular] + histidine [extracellular] + 2 Na+ [extracellular] => chloride [cytosol] + histidine [cytosol] + 2 Na+ [cytosol] | several | - | SLC6A9 or SLC6A14 | -
MAR06379 | homoserine [extracellular] + Na+ [extracellular] => homoserine [cytosol] + Na+ [cytosol] | several | - | SLC7A2 or SLC7A1 or SLC7A3 | 12845534, 10823827, 11452978, 15632147
MAR11362: Transport of L-Homoserine, Mitochondrial | homoserine [mitochondria] <=> homoserine [cytosol] | several | - | - | -
MAR06383 | H+ [cytosol] + homoserine [extracellular] + Na+ [extracellular] => H+ [extracellular] + homoserine [cytosol] + Na+ [cytosol] | several | - | SLC7A2 or SLC7A1 or SLC7A3 | 12845534
MAR04982 | sarcosine [cytosol] <=> sarcosine [extracellular] | several | - | - | 11004451, 4684694, 5096515, 7388024
MAR08731 | sarcosine [cytosol] <=> sarcosine [mitochondria] | several | - | - | -
MAR03850 | sarcosine [cytosol] <=> sarcosine [peroxisome] | several | - | - | -
MAR09616 | chloride [extracellular] + glycine [extracellular] + Na+ [extracellular] => chloride [cytosol] + glycine [cytosol] + Na+ [cytosol] | several | - | SLC6A5 or SLC6A9 | -
MAR06896: Transport of L-Glutamine by Atb0 Transporter | chloride [extracellular] + glutamine [extracellular] + 2 Na+ [extracellular] => chloride [cytosol] + glutamine [cytosol] + 2 Na+ [cytosol] | several | - | SLC6A14 | 18195088
MAR09887: Glutamine Transport by B0At3 | chloride [extracellular] + glutamine [extracellular] + Na+ [extracellular] => chloride [cytosol] + glutamine [cytosol] + Na+ [cytosol] | several | - | CLTRN and SLC6A18 | -
MAR08989: Diffusion of Putriscine into the Endothelial Cells | putrescine [extracellular] <=> putrescine [cytosol] | several | - | - | 9505881, 11564949
MAR04959 | putrescine [cytosol] <=> putrescine [mitochondria] | several | - | - | 1526979
MAR07753: Transport of Hydroxy-Proline | alanine [extracellular] + Na+ [extracellular] + trans-4-hydroxy-L-proline [cytosol] => alanine [cytosol] + Na+ [cytosol] + trans-4-hydroxy-L-proline [extracellular] | several | - | SLC1A4 | 14502423, 17475673
MAR06860: Transport of L-Oh-Proline by the Apical Imino Amino Acid Transporters in Kidney And Intestine | chloride [extracellular] + 2 Na+ [extracellular] + trans-4-hydroxy-L-proline [extracellular] => chloride [cytosol] + 2 Na+ [cytosol] + trans-4-hydroxy-L-proline [cytosol] | several | - | CLTRN and SLC6A20 | 19657969, 15632147, 18195088, 18400692, 19184091
MAR09002: Transport of Trans-4-Hydroxy-L-Proline | trans-4-hydroxy-L-proline [extracellular] <=> trans-4-hydroxy-L-proline [mitochondria] | several | - | - | -
MAR09869: Alanine Transport by B0At3 | alanine [extracellular] + chloride [extracellular] + Na+ [extracellular] => alanine [cytosol] + chloride [cytosol] + Na+ [cytosol] | several | - | CLTRN and SLC6A18 | -
MAR09601 | beta-alanine [extracellular] + chloride [extracellular] + 2 Na+ [extracellular] => beta-alanine [cytosol] + chloride [cytosol] + 2 Na+ [cytosol] | several | - | SLC6A6 or SLC6A9 or SLC6A14 | -
MAR07736 | ATP [cytosol] + 3 beta-alanine [cytosol] + H2O [cytosol] => ADP [cytosol] + 3 beta-alanine [extracellular] + H+ [cytosol] + Pi [cytosol] | several | - | SLC32A1 | -
MAR04952 | beta-alanine [extracellular] => beta-alanine [cytosol] | several | - | - | 10721894, 11787643, 12269802, 12504794, 16955229, 17401668, 18599538, 3132542, 487087, 551321, 6418146, 7731061, 8010975, 8382624, 8654117, 8899554, 911815, 917262
MAR04953 | beta-alanine [cytosol] <=> beta-alanine [mitochondria] | several | - | - | 10721894, 11787643, 12269802, 12504794, 16955229, 17401668, 18599538, 3132542, 487087, 551321, 6418146, 7731061, 8010975, 8382624, 8654117, 8899554, 911815, 917262
MAR00087: B-Alanine Secretion via Secretory Vesicle (ATP Driven) | ATP [cytosol] + beta-alanine [cytosol] + H2O [cytosol] => ADP [cytosol] + beta-alanine [extracellular] + H+ [cytosol] + Pi [cytosol] | several | 2.3.1.65 | SLC32A1 | 12750892, 15383652
MAR09602 | beta-alanine [extracellular] + 2 chloride [extracellular] + 3 Na+ [extracellular] => beta-alanine [cytosol] + 2 chloride [cytosol] + 3 Na+ [cytosol] | several | - | SLC6A12 | -
MAR06866: Transport of Beta Alanine by Pat1 in Renal And Intestinal Cells | beta-alanine [extracellular] + H+ [extracellular] => beta-alanine [cytosol] + H+ [cytosol] | several | - | SLC36A1 | 17123464, 18400692, 11390972, 15345686, 18195088
MAR09603 | betaine [extracellular] + 2 chloride [extracellular] + 3 Na+ [extracellular] => betaine [cytosol] + 2 chloride [cytosol] + 3 Na+ [cytosol] | several | - | SLC6A12 | -
MAR09613 | 4-aminobutyrate [extracellular] + chloride [extracellular] + 2 Na+ [extracellular] => 4-aminobutyrate [cytosol] + chloride [cytosol] + 2 Na+ [cytosol] | several | - | SLC6A13 or SLC6A11 or SLC6A1 | -
MAR09620 | chloride [extracellular] + choline [extracellular] + Na+ [extracellular] => chloride [cytosol] + choline [cytosol] + Na+ [cytosol] | several | - | SLC5A7 | -
MAR04954 | choline [cytosol] <=> choline [extracellular] | several | - | SLC44A1 or SLC22A2 or SLC44A2 or SLC44A5 or SLC44A3 or SLC22A1 or SLC22A5 or SLC44A4 | 16636297, 18632827, 8707261
MAR07734 | choline [extracellular] + Na+ [extracellular] => choline [cytosol] + Na+ [cytosol] | several | - | SLC5A7 | -
MAR08657 | choline [cytosol] <=> choline [mitochondria] | several | - | - | -
MAR08361 | choline [cytosol] <=> choline [nucleus] | several | - | - | -
MAR08524 | choline [cytosol] <=> choline [Golgi apparatus] | several | - | - | -
MAR08526 | choline [cytosol] <=> choline [endoplasmic reticulum] | several | - | - | -
MAR00126: Chloride Transport via Hydroxide Antiport (2:1) | 2 chloride [extracellular] + H2O [cytosol] => 2 chloride [cytosol] + H2O [extracellular] | several | 2.7.3.2 | SLC26A6 | 12759755